# De Novo Triacylglycerol Biosynthesis TG(22:5(4Z,7Z,10Z,13Z,16Z)/22:5(7Z,10Z,13Z,16Z,19Z)/24:0) (SMP0077123, PW078139)

Organism: Bos taurus
Category: Metabolite Pathway / Metabolic

## Description
A triglyceride (TG, triacylglycerol, TAG, or triacylglyceride) is an ester derived from glycerol and three fatty acids. Triglycerides are the main constituents of body fat in humans and other animals, as well as vegetable fat. They are also present in the blood to enable the bidirectional transference of adipose fat and blood glucose from the liver, and are a major component of human skin oils (Wikipedia). De novo biosynthesis of triglycerides is also known as the phosphatidic acid pathway, and it is mainly associated with the liver and adipose tissue. All membrane-localized enzymes are coloured dark green in the image. First, dihydroxyacetone phosphate (or glycerone phosphate) from glycolysis is used by the cytosolic enzyme glycerol-3-phosphate dehydrogenase [NAD(+)] to synthesize sn-glycerol 3-phosphate. Second, the mitochondrial outer membrane enzyme glycerol-3-phosphate acyltransferase esterifies an acyl-group to the sn-1 position of sn-glycerol 3-phosphate to form 1-acyl-sn-glycerol 3-phosphate (lysophosphatidic acid or LPA). The next three steps are localized to the endoplasmic reticulum membrane. The enzyme 1-acyl-sn-glycerol-3-phosphate acyltransferase converts LPA into phosphatidic acid (1,2-diacyl-sn-glycerol 3-phosphate) by esterifying an acyl-group to the sn-2 position of the glycerol backbone. Next, magnesium-dependent phosphatidate phosphatase catalyzes the conversion of phosphatidic acid into diacylglycerol. Last, the enzyme diacylglycerol O-acyltransferase synthesizes triacylglycerol from diacylglycerol and a fatty acyl-CoA.

## Reactions
1. NADH + Dihydroxyacetone phosphate + Hydrogen Ion => NAD + Glycerol 3-phosphate; enzyme: Glycerol-3-phosphate dehydrogenase [NAD(+)], cytoplasmic (GPD1)
2. Osbondoyl-CoA + Glycerol 3-phosphate => Coenzyme A + LPA(22:5(4Z,7Z,10Z,13Z,16Z)/0:0); enzyme: Dihydroxyacetone phosphate acyltransferase (GNPAT)
3. Transport: LPA(22:5(4Z,7Z,10Z,13Z,16Z)/0:0) [Mitochondrial Outer Membrane] => LPA(22:5(4Z,7Z,10Z,13Z,16Z)/0:0) [Endoplasmic Reticulum Membrane]
4. Clupanodonoyl-CoA + LPA(22:5(4Z,7Z,10Z,13Z,16Z)/0:0) => Coenzyme A + PA(22:5(4Z,7Z,10Z,13Z,16Z)/22:5(7Z,10Z,13Z,16Z,19Z)); enzyme: 1-acyl-sn-glycerol-3-phosphate acyltransferase alpha (AGPAT1)
5. Water + PA(22:5(4Z,7Z,10Z,13Z,16Z)/22:5(7Z,10Z,13Z,16Z,19Z)) => DG(22:5(4Z,7Z,10Z,13Z,16Z)/22:5(7Z,10Z,13Z,16Z,19Z)/0:0) + Phosphate; enzyme: Lipin 1 (LPIN1)
6. Tetracosanoyl-CoA + DG(22:5(4Z,7Z,10Z,13Z,16Z)/22:5(7Z,10Z,13Z,16Z,19Z)/0:0) => Coenzyme A + TG(22:5(4Z,7Z,10Z,13Z,16Z)/22:5(7Z,10Z,13Z,16Z,19Z)/24:0); enzyme: Diacylglycerol O-acyltransferase 1 (DGAT1)

## Linked pathways
Glycolysis via Dihydroxyacetone phosphate

## Proteins
Glycerol-3-phosphate dehydrogenase [NAD(+)], cytoplasmic (GPD1, Q5EA88); Dihydroxyacetone phosphate acyltransferase (GNPAT, A4IF87); Lipin 1 (LPIN1, E1BPE8); Diacylglycerol O-acyltransferase 1 (DGAT1, Q8MK44); 1-acyl-sn-glycerol-3-phosphate acyltransferase alpha (AGPAT1, Q95JH2)

## Metabolites
Clupanodonoyl-CoA; Coenzyme A; DG(22:5(4Z,7Z,10Z,13Z,16Z)/22:5(7Z,10Z,13Z,16Z,19Z)/0:0); Dihydroxyacetone phosphate; Glycerol 3-phosphate; Hydrogen Ion; LPA(22:5(4Z,7Z,10Z,13Z,16Z)/0:0); NAD; NADH; Osbondoyl-CoA; PA(22:5(4Z,7Z,10Z,13Z,16Z)/22:5(7Z,10Z,13Z,16Z,19Z)); Phosphate; TG(22:5(4Z,7Z,10Z,13Z,16Z)/22:5(7Z,10Z,13Z,16Z,19Z)/24:0); Tetracosanoyl-CoA; Water

## References
PMID 8944226, PMID 16305752, PMID 11860120, PMID 19393038, PMID 11827942, PMID 12077321